Glycerophospholipid metabolism in Escherichia coli KTE119 (part 1 of 2)
Subsystem of AGORA2 Escherichia coli KTE119, a genome-scale metabolic model of Escherichia coli KTE119, version 2.01. It holds 204 reactions and 73 genes.

reaction | equation | compartment | EC | gene rule | PMID
2-Acyl-1-(1-alkenyl)-sn-glycero-3-phosphate hydrolase | 2-Acyl-1-(1-Alkenyl)-Sn-Glycero-3-Phosphate + H2O <=> 1-Alkenyl-2-acylglycerol + 2 H+ + phosphate | cytosol | - | WP_001299673.1 | -
CDPcholine:1-alkenyl-2-acylglycerol cholinephosphotransferase | 1-Alkenyl-2-acylglycerol + CDPcholine <=> Choline plasmalogen + CMP + H+ | cytosol | - | WP_001297350.1 | -
Acetyl-CoA:1-alkyl-sn-glycero-3-phosphate 2-O-acetyltransferase | 1-alkyl-sn-glycerol 3-phosphate(1-) + Acetyl-CoA + H+ <=> 2-Acetyl-1-alkyl-sn-glycero-3-phosphate + CoA | cytosol | - | A1Y7_RS12725 or WP_000989419.1 | -
14-methyl-hexa-decanoyl-ACP[acyl-carrier-protein] transferase | 14-methyl-hexa-decanoyl-ACP + CoA <=> acyl carrier protein + fa12coa,Anteiso-C17:0 CoA Anteisoheptadecanoyl-CoA | cytosol | 2.3.1.180 | WP_000191374.1 or A1Y7_RS16455 | -
2-methylbutanoyl-CoA[acyl-carrier-protein] transferase | 2-methylbutanoyl-CoA(4-) + acyl carrier protein <=> 2-methylbutanoyl-ACP,2-methylbutyryl-ACP + CoA | cytosol | 2.3.1.180 | WP_000191374.1 or A1Y7_RS16455 | -
12-methyl-tetra-decanoyl-ACP[acyl-carrier-protein] transferase | 12-methyl-tetra-decanoyl-ACP + CoA <=> acyl carrier protein + fa4coa,Anteiso-C15:0 CoA Anteisopentadecanoyl-CoA | cytosol | 2.3.1.180 | WP_000191374.1 or A1Y7_RS16455 | -
2-methylpropionyl-CoA[acyl-carrier-protein] transferase | acyl carrier protein + isobutyryl-CoA(4-) <=> 2-methylpropionyl-ACP,isobutyryl-ACP + CoA | cytosol | 2.3.1.180 | A1Y7_RS16455 or WP_000191374.1 | -
14-methyl-pentadecanoyl-ACP[acyl-carrier-protein] transferase | 14-methyl-pentadecanoyl-ACP + CoA <=> acyl carrier protein + fa6coa,Iso-C16:0 CoA Isohexadecanoyl-CoA | cytosol | 2.3.1.180 | A1Y7_RS16455 or WP_000191374.1 | -
15-methyl-hexa-decanoyl-ACP[acyl-carrier-protein] transferase | 15-methyl-hexa-decanoyl-ACP + CoA <=> acyl carrier protein + fa11coa, Iso-C17:0 CoA Isoheptadecanoyl-CoA | cytosol | 2.3.1.180 | A1Y7_RS16455 or WP_000191374.1 | -
13-methyl-tetra-decanoyl-ACP[acyl-carrier-protein] transferase | 13-methyl-tetra-decanoyl-ACP + CoA <=> acyl carrier protein + fa3coa,Iso-C15:0 CoA Isopentadecanoyl-CoA | cytosol | 2.3.1.180 | A1Y7_RS16455 or WP_000191374.1 | -
12-methyl-tridecanoyl-ACP[acyl-carrier-protein] transferase | 12-methyl-tridecanoyl-ACP + CoA <=> acyl carrier protein + fa1coa,Iso-C14:0 CoA Isotetradecanoyl-CoA | cytosol | 2.3.1.180 | WP_000191374.1 or A1Y7_RS16455 | -
3-methylbutanoyl-CoA[acyl-carrier-protein] transferase | acyl carrier protein + Isovaleryl-CoA <=> 3-methylbutanoyl-ACP,isovaleryl-ACP + CoA | cytosol | 2.3.1.180 | WP_000191374.1 or A1Y7_RS16455 | -
hexadecanoyl-ACP[acyl-carrier-protein] transferase | CoA + Palmitoyl-ACP (n-C16:0ACP) <=> acyl carrier protein + Palmitoyl-CoA (n-C16:0CoA) | cytosol | 2.3.1.180 | WP_000191374.1 or A1Y7_RS16455 | -
stearyl-ACP[acyl-carrier-protein] transferase | CoA + Octadecanoyl-ACP (n-C18:0ACP) <=> acyl carrier protein + Stearoyl-CoA (n-C18:0CoA) | cytosol | 2.3.1.180 | WP_000191374.1 or A1Y7_RS16455 | -
tetradecanoyl-ACP[acyl-carrier-protein] transferase | CoA + Myristoyl-ACP (n-C14:0ACP) <=> acyl carrier protein + Tetradecanoyl-CoA (n-C14:0CoA) | cytosol | 2.3.1.180 | A1Y7_RS16455 or WP_000191374.1 | -
myristoyl-1-acylglycerol-3-phosphate O-acyltransferase | 1-tetradecanoyl-sn-glycerol 3-phosphate + Tetradecanoyl-CoA (n-C14:0CoA) => CoA + 1,2-ditetradecanoyl-sn-glycerol 3-phosphate | cytosol | 2.3.1.51 | A1Y7_RS06370 or WP_000965722.1 or A1Y7_RS26310 | -
CDP-diacylglycerol synthetase (n-C14:0) | CTP + H+ + 1,2-ditetradecanoyl-sn-glycerol 3-phosphate => CDP-1,2-ditetradecanoylglycerol + Diphosphate | cytosol | 2.7.7.41 | A1Y7_RS21430 or WP_000922446.1 or A1Y7_RS14820 | -
CDP-Diacylglycerol pyrophostatase (n-C14:0) | CDP-1,2-ditetradecanoylglycerol + H2O => CMP + 2 H+ + 1,2-ditetradecanoyl-sn-glycerol 3-phosphate | cytosol | 3.6.1.26 | A1Y7_RS01995 | -
Phosphatidylglycerol synthase (n-C14:0) | CDP-1,2-ditetradecanoylglycerol + Glycerol 3-phosphate => CMP + H+ + Phosphatidylglycerophosphate (ditetradecanoyl, n-C14:0) | cytosol | 2.7.8.5 | A1Y7_RS11910 or A1Y7_RS14825 or WP_001160187.1 | -
phosphatidylglycerol phosphate phosphatase (n-C14:0) | H2O + Phosphatidylglycerophosphate (ditetradecanoyl, n-C14:0) => Phosphatidylglycerol (ditetradecanoyl, n-C14:0) + phosphate | cytosol | 3.1.3.27 | (A1Y7_RS19765 or WP_001568618.1) or (WP_001256540.1 or A1Y7_RS15320) | -
myristoyl-cardiolipin synthase | 2 Phosphatidylglycerol (ditetradecanoyl, n-C14:0) <=> cardiolipin (tetratetradecanoyl, n-C14:0) + Glycerol | cytosol | 2.7.8.- | A1Y7_RS15750 or A1Y7_RS20395 or A1Y7_RS18115 | -
palmitoyl-cardiolipin synthase | 2 Phosphatidylglycerol (dihexadecanoyl, n-C16:0) <=> cardiolipin (tetrahexadecanoyl, n-C16:0) + Glycerol | cytosol | 2.7.8.- | A1Y7_RS18115 or A1Y7_RS20395 or A1Y7_RS15750 | -
stearoyl-cardiolipin synthase | 2 Phosphatidylglycerol (dioctadecanoyl, n-C18:0) <=> cardiolipin (tetraoctadecanoyl, n-C18:0) + Glycerol | cytosol | 2.7.8.- | A1Y7_RS20395 or A1Y7_RS15750 or A1Y7_RS18115 | -
anteisopentadecanoyl-cardiolipin synthase | 2 Phosphatidylglycerol (12-methyl-tetradecanoyl, anteiso-C15) <=> cardiolipin (12-methyl-tetradecanoyl, anteiso-C15) + Glycerol | cytosol | 2.7.8.- | A1Y7_RS18115 or A1Y7_RS15750 or A1Y7_RS20395 | -
anteisoheptadecanoyl-cardiolipin synthase | 2 Phosphatidylglycerol (14-methyl-hexadecanoyl, anteiso-C17) <=> cardiolipin (14-methyl-hexadecanoyl, anteiso-C17) + Glycerol | cytosol | 2.7.8.- | A1Y7_RS15750 or A1Y7_RS20395 or A1Y7_RS18115 | -
isotetradecanoyl-cardiolipin synthase | 2 Phosphatidylglycerol (12-methyltridecanoyl, iso-C14) <=> cardiolipin (12-methyl-tridecanoyl, iso-C14) + Glycerol | cytosol | 2.7.8.- | A1Y7_RS18115 or A1Y7_RS15750 or A1Y7_RS20395 | -
isopentadecanoyl-cardiolipin synthase | 2 Phosphatidylglycerol (13-methyltetradecanoyl, iso-C15) <=> cardiolipin (13-methyl-tetradecanoyl, iso-C15) + Glycerol | cytosol | 2.7.8.- | A1Y7_RS18115 or A1Y7_RS20395 or A1Y7_RS15750 | -
isohexadecanoyl-cardiolipin synthase | 2 Phosphatidylglycerol (14-methylpentadecanoyl, iso-C16) <=> cardiolipin (14-methyl-pentadecanoyl, iso-C16) + Glycerol | cytosol | 2.7.8.- | A1Y7_RS15750 or A1Y7_RS20395 or A1Y7_RS18115 | -
isoheptadecanoyl-cardiolipin synthase | 2 Phosphatidylglycerol (15-methyl-hexadecanoyl, iso-C17) <=> cardiolipin (15-methyl-hexadecanoyl, iso-C17) + Glycerol | cytosol | 2.7.8.- | A1Y7_RS18115 or A1Y7_RS20395 or A1Y7_RS15750 | -
Glycerol dehydrogenase | Glycerol + NAD+ => glycerone + H+ + NADH | cytosol | 1.1.1.6 | (A1Y7_RS01860 or WP_000374004.1 or A1Y7_RS18995) or (A1Y7_RS18995 or WP_000374004.1 or A1Y7_RS01860) | -
Glycerol Kinase | ATP + Glycerol => ADP + Glycerol 3-phosphate + H+ | cytosol | 2.7.1.30 | WP_000136788.1 or A1Y7_RS01955 | -
glycerol-3-phosphate acyltransferase (C12:0) | Dodecanoyl-ACP (n-C12:0ACP) + Glycerol 3-phosphate => 1-acyl-sn-glycerol 3-phosphate(2-) + acyl carrier protein | cytosol | 2.3.1.15 | (WP_001272796.1 or A1Y7_RS01385) or (A1Y7_RS16465 and A1Y7_RS06185) | -
1-tetradecanoyl-sn-glycerol 3-phosphate O-acyltransferase (n-C12:0) | 1-acyl-sn-glycerol 3-phosphate(2-) + Dodecanoyl-ACP (n-C12:0ACP) => acyl carrier protein + 1,2-didodecanoyl-sn-glycerol 3-phosphate | cytosol | 2.3.1.51 | WP_000965722.1 or A1Y7_RS06370 or A1Y7_RS26310 | -
CDP-diacylglycerol synthetase (n-C12:0) | CTP + H+ + 1,2-didodecanoyl-sn-glycerol 3-phosphate => CDP-1,2-didodecanoylglycerol + Diphosphate | cytosol | 2.7.7.41 | WP_000922446.1 or A1Y7_RS21430 or A1Y7_RS14820 | -
CDP-Diacylglycerol pyrophostatase (n-C12:0) | CDP-1,2-didodecanoylglycerol + H2O => CMP + 2 H+ + 1,2-didodecanoyl-sn-glycerol 3-phosphate | cytosol | 3.6.1.26 | A1Y7_RS01995 | -
Phosphatidylglycerol synthase (n-C12:0) | CDP-1,2-didodecanoylglycerol + Glycerol 3-phosphate => CMP + H+ + Phosphatidylglycerophosphate (didodecanoyl, n-C12:0) | cytosol | 2.7.8.5 | A1Y7_RS11910 or A1Y7_RS14825 or WP_001160187.1 | -
phosphatidylglycerol phosphate phosphatase (n-C14:0) | H2O + Phosphatidylglycerophosphate (didodecanoyl, n-C12:0) => Phosphatidylglycerol (didodecanoyl, n-C12:0) + phosphate | cytosol | 3.1.3.27 | (WP_001568618.1 or A1Y7_RS19765) or (A1Y7_RS15320 or WP_001256540.1) | -
Phosphatidylserine syntase (n-C12:0) | CDP-1,2-didodecanoylglycerol + L-serine => CMP + H+ + phosphatidylserine (didodecanoyl, n-C12:0) | cytosol | 2.7.8.8 | A1Y7_RS08450 | -
Phosphatidylserine decarboxylase (n-C12:0) | H+ + phosphatidylserine (didodecanoyl, n-C12:0) => CO2 + phosphatidylethanolamine (didodecanoyl, n-C12:0) | cytosol | 4.1.1.65 | A1Y7_RS23335 | -
Lysophospholipase L1 (2-acylglycerophosphotidate, n-C12:0) | 1-acyl-sn-glycerol 3-phosphate(2-) + H2O => laurate + Glycerol 3-phosphate + H+ | cytosol | 3.1.1.5 | A1Y7_RS02430 or WP_000487654.1 | -
glycerol-3-phosphate acyltransferase (C14:0) | Glycerol 3-phosphate + Myristoyl-ACP (n-C14:0ACP) => 1-tetradecanoyl-sn-glycerol 3-phosphate + acyl carrier protein | cytosol | 2.3.1.15 | (WP_001272796.1 or A1Y7_RS01385) or (A1Y7_RS16465 and A1Y7_RS06185) | -
1-tetradecanoyl-sn-glycerol 3-phosphate O-acyltransferase (n-C14:0) | 1-tetradecanoyl-sn-glycerol 3-phosphate + Myristoyl-ACP (n-C14:0ACP) => acyl carrier protein + 1,2-ditetradecanoyl-sn-glycerol 3-phosphate | cytosol | 2.3.1.51 | A1Y7_RS26310 or A1Y7_RS06370 or WP_000965722.1 | -
Lysophospholipase L1 (2-acylglycerophosphotidate, n-C14:0) | 1-tetradecanoyl-sn-glycerol 3-phosphate + H2O => Glycerol 3-phosphate + H+ + tetradecanoate (n-C14:0) | cytosol | 3.1.1.5 | A1Y7_RS02430 or WP_000487654.1 | -
glycerol-3-phosphate acyltransferase (C14:1) | Glycerol 3-phosphate + cis-tetradec-7-enoyl-[acyl-carrier protein] (n-C14:1) => 1-tetradec-7-enoyl-sn-glycerol 3-phosphate + acyl carrier protein | cytosol | 2.3.1.15 | (A1Y7_RS01385 or WP_001272796.1) or (A1Y7_RS16465 and A1Y7_RS06185) | -
1-tetradec-7-enoyl-sn-glycerol 3-phosphate O-acyltransferase (n-C14:1) | 1-tetradec-7-enoyl-sn-glycerol 3-phosphate + cis-tetradec-7-enoyl-[acyl-carrier protein] (n-C14:1) => acyl carrier protein + 1,2-ditetradec-7-enoyl-sn-glycerol 3-phosphate | cytosol | 2.3.1.51 | WP_000965722.1 or A1Y7_RS06370 or A1Y7_RS26310 | -
CDP-diacylglycerol synthetase (n-C14:1) | CTP + H+ + 1,2-ditetradec-7-enoyl-sn-glycerol 3-phosphate => CDP-1,2-ditetradec-7-enoylglycerol + Diphosphate | cytosol | 2.7.7.41 | WP_000922446.1 or A1Y7_RS21430 or A1Y7_RS14820 | -
CDP-Diacylglycerol pyrophostatase (n-C14:1) | CDP-1,2-ditetradec-7-enoylglycerol + H2O => CMP + 2 H+ + 1,2-ditetradec-7-enoyl-sn-glycerol 3-phosphate | cytosol | 3.6.1.26 | A1Y7_RS01995 | -
Phosphatidylglycerol synthase (n-C14:1) | CDP-1,2-ditetradec-7-enoylglycerol + Glycerol 3-phosphate => CMP + H+ + Phosphatidylglycerophosphate (ditetradec-7-enoyl, n-C14:1) | cytosol | 2.7.8.5 | A1Y7_RS11910 or A1Y7_RS14825 or WP_001160187.1 | -
phosphatidylglycerol phosphate phosphatase (n-C14:1) | H2O + Phosphatidylglycerophosphate (ditetradec-7-enoyl, n-C14:1) => Phosphatidylglycerol (ditetradec-7-enoyl, n-C14:1) + phosphate | cytosol | 3.1.3.27 | (A1Y7_RS19765 or WP_001568618.1) or (A1Y7_RS15320 or WP_001256540.1) | -
Phosphatidylserine syntase (n-C14:1) | CDP-1,2-ditetradec-7-enoylglycerol + L-serine => CMP + H+ + phosphatidylserine (ditetradec-7-enoyl, n-C14:1) | cytosol | 2.7.8.8 | A1Y7_RS08450 | -
Phosphatidylserine decarboxylase (n-C14:1) | H+ + phosphatidylserine (ditetradec-7-enoyl, n-C14:1) => CO2 + phosphatidylethanolamine (ditetradec-7-enoyl, n-C14:1) | cytosol | 4.1.1.65 | A1Y7_RS23335 | -
Lysophospholipase L1 (2-acylglycerophosphotidate, n-C14:1) | 1-tetradec-7-enoyl-sn-glycerol 3-phosphate + H2O => Glycerol 3-phosphate + H+ + tetradecenoate (n-C14:1) | cytosol | 3.1.1.5 | A1Y7_RS02430 or WP_000487654.1 | -
glycerol-3-phosphate acyltransferase (C16:0) | Glycerol 3-phosphate + Palmitoyl-ACP (n-C16:0ACP) => 1-hexadecanoyl-sn-glycerol 3-phosphate + acyl carrier protein | cytosol | 2.3.1.15 | (A1Y7_RS01385 or WP_001272796.1) or (A1Y7_RS16465 and A1Y7_RS06185) | -
palmitoyl-1-acylglycerol-3-phosphate O-acyltransferase | 1-hexadecanoyl-sn-glycerol 3-phosphate + Palmitoyl-CoA (n-C16:0CoA) => CoA + 1,2-dihexadecanoyl-sn-glycerol 3-phosphate | cytosol | 2.3.1.51 | A1Y7_RS26310 or WP_000965722.1 or A1Y7_RS06370 | -
CDP-diacylglycerol synthetase (n-C16:0) | CTP + H+ + 1,2-dihexadecanoyl-sn-glycerol 3-phosphate => CDP-1,2-dihexadecanoylglycerol + Diphosphate | cytosol | 2.7.7.41 | A1Y7_RS21430 or WP_000922446.1 or A1Y7_RS14820 | -
CDP-Diacylglycerol pyrophostatase (n-C16:0) | CDP-1,2-dihexadecanoylglycerol + H2O => CMP + 2 H+ + 1,2-dihexadecanoyl-sn-glycerol 3-phosphate | cytosol | 3.6.1.26 | A1Y7_RS01995 | -
Phosphatidylglycerol synthase (n-C16:0) | CDP-1,2-dihexadecanoylglycerol + Glycerol 3-phosphate => CMP + H+ + Phosphatidylglycerophosphate (dihexadecanoyl, n-C16:0) | cytosol | 2.7.8.5 | WP_001160187.1 or A1Y7_RS14825 or A1Y7_RS11910 | -
phosphatidylglycerol phosphate phosphatase (n-C16:0) | H2O + Phosphatidylglycerophosphate (dihexadecanoyl, n-C16:0) => Phosphatidylglycerol (dihexadecanoyl, n-C16:0) + phosphate | cytosol | 3.1.3.27 | (WP_001568618.1 or A1Y7_RS19765) or (WP_001256540.1 or A1Y7_RS15320) | -
Phosphatidylserine syntase (n-C16:0) | CDP-1,2-dihexadecanoylglycerol + L-serine => CMP + H+ + phosphatidylserine (dihexadecanoyl, n-C16:0) | cytosol | 2.7.8.8 | A1Y7_RS08450 | -
Phosphatidylserine decarboxylase (n-C16:0) | H+ + phosphatidylserine (dihexadecanoyl, n-C16:0) => CO2 + phosphatidylethanolamine (dihexadecanoyl, n-C16:0) | cytosol | 4.1.1.65 | A1Y7_RS23335 | -
1-hexadecanoyl-sn-glycerol 3-phosphate O-acyltransferase (n-C16:0) | 1-hexadecanoyl-sn-glycerol 3-phosphate + Palmitoyl-ACP (n-C16:0ACP) => acyl carrier protein + 1,2-dihexadecanoyl-sn-glycerol 3-phosphate | cytosol | 2.3.1.51 | A1Y7_RS26310 or A1Y7_RS06370 or WP_000965722.1 | -
Lysophospholipase L1 (2-acylglycerophosphotidate, n-C16:0) | 1-hexadecanoyl-sn-glycerol 3-phosphate + H2O => Glycerol 3-phosphate + H+ + Hexadecanoate (n-C16:0) | cytosol | 3.1.1.5 | WP_000487654.1 or A1Y7_RS02430 | -
glycerol-3-phosphate acyltransferase (C16:1) | Glycerol 3-phosphate + cis-hexadec-9-enoyl-[acyl-carrier protein] (n-C16:1) => 1-hexadec-9-enoyl-sn-glycerol 3-phosphate + acyl carrier protein | cytosol | 2.3.1.15 | (A1Y7_RS01385 or WP_001272796.1) or (A1Y7_RS16465 and A1Y7_RS06185) | -
1-hexadec-7-enoyl-sn-glycerol 3-phosphate O-acyltransferase (n-C16:1) | 1-hexadec-9-enoyl-sn-glycerol 3-phosphate + cis-hexadec-9-enoyl-[acyl-carrier protein] (n-C16:1) => acyl carrier protein + 1,2-dihexadec-9-enoyl-sn-glycerol 3-phosphate | cytosol | 2.3.1.51 | A1Y7_RS26310 or WP_000965722.1 or A1Y7_RS06370 | -
CDP-diacylglycerol synthetase (n-C16:1) | CTP + H+ + 1,2-dihexadec-9-enoyl-sn-glycerol 3-phosphate => CDP-1,2-dihexadec-9-enoylglycerol + Diphosphate | cytosol | 2.7.7.41 | A1Y7_RS14820 or WP_000922446.1 or A1Y7_RS21430 | -
CDP-Diacylglycerol pyrophostatase (n-C16:1) | CDP-1,2-dihexadec-9-enoylglycerol + H2O => CMP + 2 H+ + 1,2-dihexadec-9-enoyl-sn-glycerol 3-phosphate | cytosol | 3.6.1.26 | A1Y7_RS01995 | -
Phosphatidylglycerol synthase (n-C16:1) | CDP-1,2-dihexadec-9-enoylglycerol + Glycerol 3-phosphate => CMP + H+ + Phosphatidylglycerophosphate (dihexadec-9-enoyl, n-C16:1) | cytosol | 2.7.8.5 | A1Y7_RS11910 or A1Y7_RS14825 or WP_001160187.1 | -
phosphatidylglycerol phosphate phosphatase (n-C16:1) | H2O + Phosphatidylglycerophosphate (dihexadec-9-enoyl, n-C16:1) => Phosphatidylglycerol (dihexadec-9-enoyl, n-C16:1) + phosphate | cytosol | 3.1.3.27 | (A1Y7_RS19765 or WP_001568618.1) or (WP_001256540.1 or A1Y7_RS15320) | -
Phosphatidylserine syntase (n-C16:1) | CDP-1,2-dihexadec-9-enoylglycerol + L-serine => CMP + H+ + phosphatidylserine (dihexadec-9-enoyl, n-C16:1) | cytosol | 2.7.8.8 | A1Y7_RS08450 | -
Phosphatidylserine decarboxylase (n-C16:1) | H+ + phosphatidylserine (dihexadec-9-enoyl, n-C16:1) => CO2 + phosphatidylethanolamine (dihexadec-9enoyl, n-C16:1) | cytosol | 4.1.1.65 | A1Y7_RS23335 | -
Lysophospholipase L1 (2-acylglycerophosphotidate, n-C16:1) | 1-hexadec-9-enoyl-sn-glycerol 3-phosphate + H2O => Glycerol 3-phosphate + H+ + Hexadecenoate (n-C16:1) | cytosol | 3.1.1.5 | A1Y7_RS02430 or WP_000487654.1 | -
glycerol-3-phosphate acyltransferase (C18:0) | Glycerol 3-phosphate + Octadecanoyl-ACP (n-C18:0ACP) => 1-octadecanoyl-sn-glycerol 3-phosphate + acyl carrier protein | cytosol | 2.3.1.15 | (WP_001272796.1 or A1Y7_RS01385) or (A1Y7_RS06185 and A1Y7_RS16465) | -
stearoyl-1-acylglycerol-3-phosphate O-acyltransferase | 1-octadecanoyl-sn-glycerol 3-phosphate + Stearoyl-CoA (n-C18:0CoA) => CoA + 1,2-dioctadecanoyl-sn-glycerol 3-phosphate | cytosol | 2.3.1.51 | A1Y7_RS06370 or WP_000965722.1 or A1Y7_RS26310 | -
CDP-diacylglycerol synthetase (n-C18:0) | CTP + H+ + 1,2-dioctadecanoyl-sn-glycerol 3-phosphate => CDP-1,2-dioctadecanoylglycerol + Diphosphate | cytosol | 2.7.7.41 | A1Y7_RS14820 or A1Y7_RS21430 or WP_000922446.1 | -
CDP-Diacylglycerol pyrophostatase (n-C18:0) | CDP-1,2-dioctadecanoylglycerol + H2O => CMP + 2 H+ + 1,2-dioctadecanoyl-sn-glycerol 3-phosphate | cytosol | 3.6.1.26 | A1Y7_RS01995 | -
Phosphatidylglycerol synthase (n-C18:0) | CDP-1,2-dioctadecanoylglycerol + Glycerol 3-phosphate => CMP + H+ + Phosphatidylglycerophosphate (dioctadecanoyl, n-C18:0) | cytosol | 2.7.8.5 | WP_001160187.1 or A1Y7_RS14825 or A1Y7_RS11910 | -
phosphatidylglycerol phosphate phosphatase (n-C18:0) | H2O + Phosphatidylglycerophosphate (dioctadecanoyl, n-C18:0) => Phosphatidylglycerol (dioctadecanoyl, n-C18:0) + phosphate | cytosol | 3.1.3.27 | (WP_001568618.1 or A1Y7_RS19765) or (WP_001256540.1 or A1Y7_RS15320) | -
Phosphatidylserine syntase (n-C18:0) | CDP-1,2-dioctadecanoylglycerol + L-serine => CMP + H+ + phosphatidylserine (dioctadecanoyl, n-C18:0) | cytosol | 2.7.8.8 | A1Y7_RS08450 | -
Phosphatidylserine decarboxylase (n-C18:0) | H+ + phosphatidylserine (dioctadecanoyl, n-C18:0) => CO2 + phosphatidylethanolamine (dioctadecanoyl, n-C18:0) | cytosol | 4.1.1.65 | A1Y7_RS23335 | -
1-octadecanoyl-sn-glycerol 3-phosphate O-acyltransferase (n-C18:0) | 1-octadecanoyl-sn-glycerol 3-phosphate + Octadecanoyl-ACP (n-C18:0ACP) => acyl carrier protein + 1,2-dioctadecanoyl-sn-glycerol 3-phosphate | cytosol | 2.3.1.51 | A1Y7_RS26310 or WP_000965722.1 or A1Y7_RS06370 | -
Lysophospholipase L1 (2-acylglycerophosphotidate, n-C18:0) | 1-octadecanoyl-sn-glycerol 3-phosphate + H2O => Glycerol 3-phosphate + H+ + octadecanoate (n-C18:0) | cytosol | 3.1.1.5 | WP_000487654.1 or A1Y7_RS02430 | -
glycerol-3-phosphate acyltransferase (C18:1) | Glycerol 3-phosphate + cis-octadec-11-enoyl-[acyl-carrier protein] (n-C18:1) => 1-octadec-11-enoyl-sn-glycerol 3-phosphate + acyl carrier protein | cytosol | 2.3.1.15 | (WP_001272796.1 or A1Y7_RS01385) or (A1Y7_RS06185 and A1Y7_RS16465) | -
1-octadec-7-enoyl-sn-glycerol 3-phosphate O-acyltransferase (n-C18:1) | 1-octadec-11-enoyl-sn-glycerol 3-phosphate + cis-octadec-11-enoyl-[acyl-carrier protein] (n-C18:1) => acyl carrier protein + 1,2-dioctadec-11-enoyl-sn-glycerol 3-phosphate | cytosol | 2.3.1.51 | A1Y7_RS06370 or WP_000965722.1 or A1Y7_RS26310 | -
CDP-diacylglycerol synthetase (n-C18:1) | CTP + H+ + 1,2-dioctadec-11-enoyl-sn-glycerol 3-phosphate => CDP-1,2-dioctadec-11-enoylglycerol + Diphosphate | cytosol | 2.7.7.41 | A1Y7_RS14820 or A1Y7_RS21430 or WP_000922446.1 | -
CDP-Diacylglycerol pyrophostatase (n-C18:1) | CDP-1,2-dioctadec-11-enoylglycerol + H2O => CMP + 2 H+ + 1,2-dioctadec-11-enoyl-sn-glycerol 3-phosphate | cytosol | 3.6.1.26 | A1Y7_RS01995 | -
Phosphatidylglycerol synthase (n-C18:1) | CDP-1,2-dioctadec-11-enoylglycerol + Glycerol 3-phosphate => CMP + H+ + Phosphatidylglycerophosphate (dioctadec-11-enoyl, n-C18:1) | cytosol | 2.7.8.5 | A1Y7_RS11910 or A1Y7_RS14825 or WP_001160187.1 | -
phosphatidylglycerol phosphate phosphatase (n-C18:1) | H2O + Phosphatidylglycerophosphate (dioctadec-11-enoyl, n-C18:1) => Phosphatidylglycerol (dioctadec-11-enoyl, n-C18:1) + phosphate | cytosol | 3.1.3.27 | (A1Y7_RS19765 or WP_001568618.1) or (A1Y7_RS15320 or WP_001256540.1) | -
Phosphatidylserine syntase (n-C18:1) | CDP-1,2-dioctadec-11-enoylglycerol + L-serine => CMP + H+ + phosphatidylserine (dioctadec-11-enoyl, n-C18:1) | cytosol | 2.7.8.8 | A1Y7_RS08450 | -
Phosphatidylserine decarboxylase (n-C18:1) | H+ + phosphatidylserine (dioctadec-11-enoyl, n-C18:1) => CO2 + phosphatidylethanolamine (dioctadec-11-enoyl, n-C18:1) | cytosol | 4.1.1.65 | A1Y7_RS23335 | -
Lysophospholipase L1 (2-acylglycerophosphotidate, n-C18:1) | 1-octadec-11-enoyl-sn-glycerol 3-phosphate + H2O => Glycerol 3-phosphate + H+ + octadecenoate (n-C18:1) | cytosol | 3.1.1.5 | WP_000487654.1 or A1Y7_RS02430 | -
anteisopentadecanoyl-glycerol-3-phosphate O-acyltransferase | fa4coa,Anteiso-C15:0 CoA Anteisopentadecanoyl-CoA + Glycerol 3-phosphate + H+ => 1-anteisopentadecanoyl-sn-glycerol 3-phosphate (12-methyl-tetradecanoyl, anteiso-C15) + CoA | cytosol | 2.3.1.15 | (A1Y7_RS01385 or WP_001272796.1) or (A1Y7_RS06185 and A1Y7_RS16465) | -
anteisopentadecanoyl-1-acylglycerol-3-phosphate O-acyltransferase | 1-anteisopentadecanoyl-sn-glycerol 3-phosphate (12-methyl-tetradecanoyl, anteiso-C15) + fa4coa,Anteiso-C15:0 CoA Anteisopentadecanoyl-CoA => CoA + H+ + 1,2-dianteisopentadecanoyl-sn-glycerol 3-phosphate (12-methyl-tetradecanoyl, anteiso-C15) | cytosol | 2.3.1.51 | A1Y7_RS26310 or WP_000965722.1 or A1Y7_RS06370 | -
anteisopentadecanoyl-phosphatidate cytidylyltransferase | CTP + H+ + 1,2-dianteisopentadecanoyl-sn-glycerol 3-phosphate (12-methyl-tetradecanoyl, anteiso-C15) => CDP-1,2-dianteisopentadecanoylglycerol (12-methyl-tetradecanoyl, anteiso-C15) + Diphosphate | cytosol | 2.7.7.41 | A1Y7_RS14820 or WP_000922446.1 or A1Y7_RS21430 | -
anteisopentadecanoyl-CDPdiacylglycerolsn-glycerol-3-phosphate 3-phosphatidyltransferase | CDP-1,2-dianteisopentadecanoylglycerol (12-methyl-tetradecanoyl, anteiso-C15) + Glycerol 3-phosphate => CMP + H+ + Phosphatidylglycerophosphate (12-methyl-tetradecanoyl, anteiso-C15) | cytosol | 2.7.8.5 | A1Y7_RS11910 or WP_001160187.1 or A1Y7_RS14825 | -
anteisopentadecanoyl-Phosphatidylglycerophosphate phosphohydrolase | H2O + Phosphatidylglycerophosphate (12-methyl-tetradecanoyl, anteiso-C15) => Phosphatidylglycerol (12-methyl-tetradecanoyl, anteiso-C15) + phosphate | cytosol | 3.1.3.27 | (A1Y7_RS19765 or WP_001568618.1) or (WP_001256540.1 or A1Y7_RS15320) | -
anteisopentadecanoyl-CDPdiacylglycerol-serine O-phosphatidyltransferase | CDP-1,2-dianteisopentadecanoylglycerol (12-methyl-tetradecanoyl, anteiso-C15) + L-serine => CMP + H+ + Phosphatidylserine (12-methyl-tetradecanoyl, anteiso-C15) | cytosol | 2.7.8.8 | A1Y7_RS08450 | -
anteisopentadecanoyl-phosphatidylserine decarboxylase | H+ + Phosphatidylserine (12-methyl-tetradecanoyl, anteiso-C15) => CO2 + Phosphatidylethanolamine (12-methyl-tetradecanoyl, anteiso-C15) | cytosol | 4.1.1.65 | A1Y7_RS23335 | -
anteisoheptadecanoyl-glycerol-3-phosphate O-acyltransferase | fa12coa,Anteiso-C17:0 CoA Anteisoheptadecanoyl-CoA + Glycerol 3-phosphate => 1-anteisoheptadecanoyl-sn-glycerol 3-phosphate (14-methyl-hexadecanoyl, anteiso-C17) + CoA | cytosol | 2.3.1.15 | (A1Y7_RS01385 or WP_001272796.1) or (A1Y7_RS06185 and A1Y7_RS16465) | -
anteisoheptadecanoyl-1-acylglycerol-3-phosphate O-acyltransferase | 1-anteisoheptadecanoyl-sn-glycerol 3-phosphate (14-methyl-hexadecanoyl, anteiso-C17) + fa12coa,Anteiso-C17:0 CoA Anteisoheptadecanoyl-CoA => CoA + 1,2-dianteisoheptadecanoyl-sn-glycerol 3-phosphate (14-methyl-hexadecanoyl, anteiso-C17) | cytosol | 2.3.1.51 | A1Y7_RS06370 or WP_000965722.1 or A1Y7_RS26310 | -
anteisoheptadecanoyl-phosphatidate cytidylyltransferase | CTP + H+ + 1,2-dianteisoheptadecanoyl-sn-glycerol 3-phosphate (14-methyl-hexadecanoyl, anteiso-C17) => CDP-1,2-dianteisoheptadecanoylglycerol (14-methyl-hexadecanoyl, anteiso-C17) + Diphosphate | cytosol | 2.7.7.41 | A1Y7_RS14820 or WP_000922446.1 or A1Y7_RS21430 | -
anteisoheptadecanoyl-CDPdiacylglycerolsn-glycerol-3-phosphate 3-phosphatidyltransferase | CDP-1,2-dianteisoheptadecanoylglycerol (14-methyl-hexadecanoyl, anteiso-C17) + Glycerol 3-phosphate => CMP + H+ + Phosphatidylglycerophosphate (14-methyl-hexadecanoyl, anteiso-C17) | cytosol | 2.7.8.5 | A1Y7_RS11910 or WP_001160187.1 or A1Y7_RS14825 | -
anteisoheptadecanoyl-Phosphatidylglycerophosphate phosphohydrolase | H2O + Phosphatidylglycerophosphate (14-methyl-hexadecanoyl, anteiso-C17) => Phosphatidylglycerol (14-methyl-hexadecanoyl, anteiso-C17) + phosphate | cytosol | 3.1.3.27 | (WP_001568618.1 or A1Y7_RS19765) or (WP_001256540.1 or A1Y7_RS15320) | -
anteisoheptadecanoyl-CDPdiacylglycerol-serine O-phosphatidyltransferase | CDP-1,2-dianteisoheptadecanoylglycerol (14-methyl-hexadecanoyl, anteiso-C17) + L-serine => CMP + H+ + Phosphatidylserine (14-methyl-hexadecanoyl, anteiso-C17) | cytosol | 2.7.8.8 | A1Y7_RS08450 | -